Mannose Metabolism in Vibrio cholerae O395
Subsystem of Vibrio cholerae O395 SEED model (ModelSEED/ProjectNotebooks), a genome-scale metabolic model of Vibrio cholerae O395. It holds 3 reactions and 4 genes.

1. D-Mannose-6-phosphate ketol-isomerase, EC 5.3.1.8
   D-mannose-6-phosphate <-> D-fructose-6-phosphate  (cytosol)
   Genes: peg.2089 or peg.3145

2. D-Mannose 6-phosphate 1,6-phosphomutase, EC 5.4.2.8
   D-mannose-6-phosphate <-> D-Mannose1-phosphate  (cytosol)
   Genes: peg.3126

3. GDP:D-mannose-1-phosphate guanylyltransferase, EC 2.7.7.22
   GDP + D-Mannose1-phosphate <-> Phosphate + H+ + GDP-mannose  (cytosol)
   Genes: peg.3125